Tyrosine, Tryptophan, and Phenylalanine Metabolism in Vibrio fischeri ES114
Subsystem of EMBL GEMs Vibrio fischeri ES114, a genome-scale metabolic model of Vibrio fischeri ES114. It holds 19 reactions and 21 genes.
The model file names no subsystems; reactions are grouped by the subsystem or pathway that their identifiers have in BiGG, VMH, KEGG or MetaCyc, so a group may be only a fragment of its pathway.

1. 3-deoxy-D-arabino-heptulosonate 7-phosphate synthetase, EC 2.5.1.54
   D-Erythrose 4-phosphate + H2O + Phosphoenolpyruvate -> 2-Dehydro-3-deoxy-D-arabino-heptonate 7-phosphate + Phosphate  (cytosol)
   Genes: YP_203936.1 or YP_204624.1 or YP_206352.1

2. 3-dehydroquinate synthase, EC 4.2.3.4
   2-Dehydro-3-deoxy-D-arabino-heptonate 7-phosphate -> 3-Dehydroquinate + Phosphate  (cytosol)
   Genes: YP_205674.1

3. 3-dehydroquinate dehydratase, irreversible, EC 4.2.1.10
   3-Dehydroquinate -> 3-Dehydroshikimate + H2O  (cytosol)
   Genes: YP_205768.1

4. Shikimate dehydrogenase, EC 1.1.1.282
   3-Dehydroshikimate + H+ + NADPH <-> NADP+ + Shikimate  (cytosol)
   Genes: YP_205918.1

5. Shikimate kinase, EC 2.7.1.71
   ATP + Shikimate -> ADP + H+ + Shikimate 5-phosphate  (cytosol)
   Genes: YP_205675.1

6. 3-phosphoshikimate 1-carboxyvinyltransferase, EC 2.5.1.19
   Phosphoenolpyruvate + Shikimate 5-phosphate <-> 5-O-(1-Carboxyvinyl)-3-phosphoshikimate + Phosphate  (cytosol)
   Genes: YP_205144.1

7. Chorismate synthase, EC 4.2.3.5
   5-O-(1-Carboxyvinyl)-3-phosphoshikimate -> Chorismate + Phosphate  (cytosol)
   Genes: YP_205188.1

8. Anthranilate synthase, EC 4.1.3.27
   Chorismate + L-Glutamine -> Anthranilate + L-Glutamate + H+ + Pyruvate  (cytosol)
   Genes: YP_206699.1 or (YP_204414.2 and YP_204416.1)

9. Anthranilate phosphoribosyltransferase, EC 2.4.2.18
   Anthranilate + 5-Phospho-alpha-D-ribose 1-diphosphate -> Diphosphate + N-(5-Phospho-D-ribosyl)anthranilate  (cytosol)
   Genes: YP_204414.2 or YP_206699.1

10. Phosphoribosylanthranilate isomerase (irreversible), EC 5.3.1.24
   N-(5-Phospho-D-ribosyl)anthranilate -> 1-(2-Carboxyphenylamino)-1-deoxy-D-ribulose 5-phosphate  (cytosol)
   Genes: YP_204412.1

11. Indole-3-glycerol-phosphate synthase, EC 4.1.1.48
   1-(2-Carboxyphenylamino)-1-deoxy-D-ribulose 5-phosphate + H+ -> C'-(3-Indolyl)-glycerol 3-phosphate + CO2 + H2O  (cytosol)
   Genes: YP_204412.1

12. Tryptophan synthase (indoleglycerol phosphate), EC 4.2.1.20
   C'-(3-Indolyl)-glycerol 3-phosphate + L-Serine -> Glyceraldehyde 3-phosphate + H2O + L-Tryptophan  (cytosol)
   Genes: YP_204410.1 and YP_204411.1

13. Tryptophan synthase (indoleglycerol phosphate), EC 4.2.1.20
   C'-(3-Indolyl)-glycerol 3-phosphate -> Glyceraldehyde 3-phosphate + Indole  (cytosol)
   Genes: YP_204410.1 and YP_204411.1

14. Tryptophan synthase (indole), EC 4.2.1.20
   Indole + L-Serine -> H2O + L-Tryptophan  (cytosol)
   Genes: YP_204410.1 and YP_204411.1

15. Phenylalanine transaminase, EC 2.6.1.9
   2-Oxoglutarate + L-Phenylalanine <-> L-Glutamate + Phenylpyruvate  (cytosol)
   Genes: YP_204871.1 or YP_205941.1 or YP_206241.1 or YP_206810.1

16. Tyrosine transaminase, EC 2.6.1.1, 2.6.1.5, 2.6.1.57
   2-Oxoglutarate + L-Tyrosine <-> 3-(4-Hydroxyphenyl)pyruvate + L-Glutamate  (cytosol)
   Genes: YP_204871.1 or YP_206241.1 or YP_206810.1

17. Chorismate mutase, EC 5.4.99.5
   Chorismate -> Prephenate  (cytosol)
   Genes: YP_203937.1 or YP_203944.1

18. Prephenate dehydrogenase, EC 1.3.1.12
   NAD+ + Prephenate -> 3-(4-Hydroxyphenyl)pyruvate + CO2 + NADH  (cytosol)
   Genes: YP_203937.1

19. Prephenate dehydratase, EC 4.2.1.91
   H+ + Prephenate -> CO2 + H2O + Phenylpyruvate  (cytosol)
   Genes: YP_203944.1